One subsystem of Pseudomonas_E_sp__S36_bc31__testmultiplegenomes_RAST_fbamodel_SEED_model (TheMEMOLab/SalmonMicrobialGenomeAtlas_SMGA), a genome-scale metabolic model of an organism or community that the file does not name: 3 reactions and 4 genes.
The model file names no subsystems; reactions are grouped by the subsystem or pathway that their identifiers have in BiGG, VMH, KEGG or MetaCyc, so a group may be only a fragment of its pathway.

1. 3 Hydroxybutanoate NAD plus oxidoreductase, EC 1.1.1.30
   NAD + (R)-3-Hydroxybutanoate <-> NADH + H+ + Acetoacetate  (cytosol_0)
   Genes: Pseudomonas_E_sp._S36_bc31__testmultiplegenomes.RAST.CDS.1275

2. succinyl CoA acetoacetate CoA transferase, EC 2.8.3.5
   Succinyl-CoA + Acetoacetate <-> Succinate + Acetoacetyl-CoA  (cytosol_0)
   Genes: Pseudomonas_E_sp._S36_bc31__testmultiplegenomes.RAST.CDS.1847 or Pseudomonas_E_sp._S36_bc31__testmultiplegenomes.RAST.CDS.1846

3. S 3 hydroxy 3 methylglutaryl CoA acetoacetate lyase acetyl CoA forming, EC 4.1.3.4
   HMG-CoA <-> Acetyl-CoA + Acetoacetate  (cytosol_0)
   Genes: Pseudomonas_E_sp._S36_bc31__testmultiplegenomes.RAST.CDS.375

Genes: Pseudomonas_E_sp._S36_bc31__testmultiplegenomes.RAST.CDS.1847, Pseudomonas_E_sp._S36_bc31__testmultiplegenomes.RAST.CDS.1846, Pseudomonas_E_sp._S36_bc31__testmultiplegenomes.RAST.CDS.1275, Pseudomonas_E_sp._S36_bc31__testmultiplegenomes.RAST.CDS.375

Subsystem: Synthesis and degradation of ketone bodies